Path2Models BMID000000142696: Porphyrin and chlorophyll metabolism
Organism: Candidatus Carsonella ruddii CS isolate Thao2000
1 reaction and 1 gene.
The model assigns no subsystems; reactions are grouped by the KEGG pathway of their KEGG reaction, so a group may be only a fragment of its pathway. Arrows are two-way because the pipeline did not curate directions.

1. L-glutamate:tRNA(Glu) ligase (AMP-forming), EC 6.1.1.17, 6.1.1.24
   ATP + L-glutamate + tRNA(Glu) <=> diphosphate(3-) + AMP + L-glutamyl-tRNA(Glu)  (intracellular)
   Genes: A33Y_0130